# Biosynthesis of siderophore group nonribosomal peptides - Bacillus cereus ATCC 14579
KEGG pathway bce01053
Organism: Bacillus cereus ATCC 14579 (Prokaryotes > Bacteria > Bacilli > Bacillus)
The steps and any description are KEGG's general ones. This genome's genes are matched to them by orthology.
Class: Metabolism > Metabolism of terpenoids and polyketides

Reactions
  Chorismate <=> Isochorismate (R01717, EC 5.4.4.2). Catalysed by isochorismate synthase: BC2303; menaquinone-specific isochorismate synthase: BC4856.
  Isochorismate => (2S,3S)-2,3-Dihydro-2,3-dihydroxybenzoate. Isochorismate + H2O <=> (2S,3S)-2,3-Dihydro-2,3-dihydroxybenzoate + Pyruvate (R03037, EC 3.3.2.1). Catalysed by bifunctional isochorismate lyase / aryl carrier protein: BC2305.
  (2S,3S)-2,3-Dihydro-2,3-dihydroxybenzoate => 2,3-Dihydroxybenzoate. (2S,3S)-2,3-Dihydro-2,3-dihydroxybenzoate + NAD+ <=> 2,3-Dihydroxybenzoate + NADH + H+ (R01505, EC 1.3.1.28). Catalysed by 2,3-dihydro-2,3-dihydroxybenzoate dehydrogenase: BC2302.
  2,3-Dihydroxybenzoate => Enterochelin. 6 ATP + 3 2,3-Dihydroxybenzoate + 3 L-Serine <=> Enterochelin + 6 AMP + 6 Diphosphate (R07644, EC 6.3.2.14). Catalysed by bifunctional isochorismate lyase / aryl carrier protein: BC2305; 2,3-dihydroxybenzoate---[aryl-carrier protein] ligase: BC2304.
